One subsystem of carveme_chrys (tamascogustavo/projeto_henrique), a genome-scale metabolic model of an organism or community that the file does not name: 13 reactions.
The model file names no subsystems; reactions are grouped by the subsystem or pathway that their identifiers have in BiGG, VMH, KEGG or MetaCyc, so a group may be only a fragment of its pathway.

- Carbon monoxide [extracellular space] <-> Carbon monoxide [periplasm]. Co transport via diffusion (extracellular to periplasm), spontaneous (no gene).
Boundary reactions, extracellular space, leaves the system: 1,4-alpha-D-glucan; Dodecanoate (n-C12:0); Hexadecanoate (n-C16:0); Octadecanoate (n-C18:0); Octadecenoate (n-C18:1); 2 4 6 Trinitrotoluene; Tetradecanoate (n-C14:0); Tetradecenoate (n-C14:1).
Boundary reactions, extracellular space, both ways: 2,5-diketo-D-gluconate; 3-Methylbutanoic acid; Biliverdin cytosol.
Boundary reactions, periplasm, both ways: Indole 3 acetate.

Subsystem: Transport, Outer Membrane